TCA cycle in an organism or community that the file does not name
Subsystem of B_fragilis_HM_712 (behzadk/ParaGEM), a genome-scale metabolic model of an organism or community that the file does not name. It holds 4 reactions and 5 genes.
The model file names no subsystems; reactions are grouped by the subsystem or pathway that their identifiers have in BiGG, VMH, KEGG or MetaCyc, so a group may be only a fragment of its pathway.

reaction | equation | compartment | EC | gene rule | PMID
OOR3r: 2-oxoglutarate synthase (rev) | 2-Oxoglutarate + Coenzyme A + H+ + Oxidized ferredoxin => CO2 + Succinyl-CoA + Reduced ferredoxin | cytosol | 1.2.7.3 | - | -
PC: Pyruvate carboxylase | ATP + Bicarbonate + Pyruvate => ADP + H+ + Oxaloacetate + Phosphate | cytosol | 6.4.1.1 | EIY44356_1 or EIY49287_1 or (EIY44355_1 and EIY45211_1) | -
PDHcr: Pyruvate dehydrogenase (dihydrolipoamide dehydrogenase) reversible | Nicotinamide adenine dinucleotide + Dihydrolipoamide => H+ + Nicotinamide adenine dinucleotide - reduced + Lipoamide | cytosol | 1.8.1.4 | EIY54518_1 | -
AKGDa: Oxoglutarate dehydrogenase (lipoamide) | 2-Oxoglutarate + H+ + Lipoamide <=> CO2 + S Succinyldihydrolipoamide | cytosol | 1.2.4.2 | - | -